EciJR904TKs_sbml2_fluxbounds-fixed-v1 (JBEI/limitfluxtocore): Pentose phosphate pathway
Organism: Escherichia coli str. K-12 substr. MG1655
7 reactions and 8 genes.
The model file names no subsystems; reactions are grouped by the subsystem or pathway that their identifiers have in BiGG, VMH, KEGG or MetaCyc, so a group may be only a fragment of its pathway.

reaction | equation | compartment | EC | gene rule | PMID
G6PDH2r: glucose 6 phosphate dehydrogenase | D Glucose 6 phosphate + Nicotinamide adenine dinucleotide phosphate <=> 6 phospho D glucono 1 5 lactone + H + Nicotinamide adenine dinucleotide phosphate reduced | cytosol | 1.1.1.363, 1.1.1.49 | zwf [b1852] | -
PGL: 6 phosphogluconolactonase | H2O + 6 phospho D glucono 1 5 lactone => H + 6 Phospho D gluconate | cytosol | 3.1.1.31 | - | -
EDD: 6 phosphogluconate dehydratase | 6 Phospho D gluconate => H2O + 2 Dehydro 3 deoxy D gluconate 6 phosphate | cytosol | 4.2.1.12 | edd [b1851] | -
EDA: 2 dehydro 3 deoxy phosphogluconate aldolase | 2 Dehydro 3 deoxy D gluconate 6 phosphate => Glyceraldehyde 3 phosphate + Pyruvate | cytosol | 4.1.2.14, 4.1.2.55 | eda [b1850] | -
GND: phosphogluconate dehydrogenase | Nicotinamide adenine dinucleotide phosphate + 6 Phospho D gluconate => D Ribulose 5 phosphate + CO2 + Nicotinamide adenine dinucleotide phosphate reduced | cytosol | 1.1.1.351, 1.1.1.44 | gnd [b2029] | -
RPE: ribulose 5 phosphate 3 epimerase | D Ribulose 5 phosphate <=> D Xylulose 5 phosphate | cytosol | 5.1.3.1 | rpe [b3386] or sgcE [b4301] | -
RPI: ribose 5 phosphate isomerase | alpha D Ribose 5 phosphate <=> D Ribulose 5 phosphate | cytosol | 5.3.1.6 | rpiA [b2914] or rpiB [b4090] | -